L_lactis_NZ9000 (DriesClose/Validation-PaRMMoSaHN): reductive acetyl coenzyme A pathway I (homoacetogenic bacteria)
Organism: an organism or community that the file does not name
3 reactions and 2 genes.

- ATP + Formate + Tetrahydrofolate => Phosphate + ADP + 10-Formyltetrahydrofolate in the cytosol. Formate:tetrahydrofolate ligase (ADP-forming) (EC 6.3.4.3), encoded by KDHFCO_08270. KEGG R00943; MetaNetX MNXR99672.
- H2O + 5-10-Methenyltetrahydrofolate <=> H+ + 10-Formyltetrahydrofolate in the cytosol. 5,10-Methenyltetrahydrofolate 5-hydrolase(decyclizing) (EC 3.5.4.9), encoded by KDHFCO_08795. KEGG R01655; MetaNetX MNXR101748.
- NADP + 5-10-Methylenetetrahydrofolate <=> NADPH + 5-10-Methenyltetrahydrofolate in the cytosol. 5,10-methylenetetrahydrofolate:NADP+ oxidoreductase (EC 1.5.1.5), encoded by KDHFCO_08795. KEGG R01220; MetaNetX MNXR101749.